Vitamin B12 metabolism in Campylobacter coli 2553
Subsystem of AGORA2 Campylobacter coli 2553, a genome-scale metabolic model of Campylobacter coli 2553, version 2.01. It holds 10 reactions and 1 gene.

reaction | equation | compartment | EC | gene rule | PMID
CBIAT: Cobinamide adenyltransferase | ATP + Cobinamide + proton ⇌ Adenosyl cobinamide + triphosphate(5-) | cytosol | 2.5.1.17 | - | -
ADOCBIK: Adenosyl cobinamide kinase | Adenosyl cobinamide + ATP → Adenosyl cobinamide phosphate + ADP + proton | cytosol | 2.7.1.156 | - | -
ACBIPGT: Adenosyl cobinamide phosphate guanyltransferase | Adenosyl cobinamide phosphate + GTP + proton → Adenosine-GDP-cobinamide + Diphosphate | cytosol | 2.7.1.156 | - | -
ADOCBLS: Adenosylcobalamin 5-phosphate synthase | Adenosine-GDP-cobinamide + N1-(alpha-D-ribosyl)-5,6-dimethylbenzimidazole → Adenosylcobalamin + GMP + proton | cytosol | 3.1.3.73 | - | -
CPPPGO2: Oxygen Independent coproporphyrinogen-III oxidase | 2 S-Adenosyl-L-methionine + Coproporphyrinogen III → 2 Carbon dioxide + 2 5-Deoxyadenosine + 2 L-methionine + Protoporphyrinogen IX | cytosol | 1.3.99.22 | CCO106_RS00790 | -
PPPGO3: protoporphyrinogen oxidase (anaerobic) | 3 Fumarate + Protoporphyrinogen IX → Protoporphyrin + 3 Succinate | cytosol | 1.3.3.4 | - | -
RZ5PP: alpha-ribazole 5-phosphate phosphatase | N1-(5-Phospho-alpha-D-ribosyl)-5,6-dimethylbenzimidazole + Water → hydrogenphosphate + N1-(alpha-D-ribosyl)-5,6-dimethylbenzimidazole | cytosol | 3.1.3.- | - | -
UPP3MT: uroporphyrinogen methyltransferase | 2 S-Adenosyl-L-methionine + Uroporphyrinogen III → 2 S-Adenosyl-L-homocysteine + dihydrosirohydrochlorin + proton | cytosol | 2.1.1.107 | - | -
SHCHD2: sirohydrochlorin dehydrogenase (NAD) | dihydrosirohydrochlorin + Nicotinamide adenine dinucleotide → proton + Nicotinamide adenine dinucleotide - reduced + sirohydrochlorin | cytosol | 1.3.1.76, 2.1.1.107 | - | -
SHCHF: sirohydrochlorin ferrochelatase | Fe2+ + sirohydrochlorin → 3 proton + Siroheme | cytosol | 2.1.1.107, 1.3.1.76, 4.99.1.4 | - | -